Organism: Bos taurus
Category: Metabolic
Propagated by homology from PW035708

Description
A triglyceride (TG, triacylglycerol, TAG, or triacylglyceride) is an ester derived from glycerol and three fatty acids. Triglycerides are the main constituents of body fat in humans and other animals, as well as vegetable fat. They are also present in the blood to enable the bidirectional transference of adipose fat and blood glucose from the liver, and are a major component of human skin oils (Wikipedia). De novo biosynthesis of triglycerides is also known as the phosphatidic acid pathway, and it is mainly associated with the liver and adipose tissue. All membrane-localized enzymes are coloured dark green in the image. First, dihydroxyacetone phosphate (or glycerone phosphate) from glycolysis is used by the cytosolic enzyme glycerol-3-phosphate dehydrogenase [NAD(+)] to synthesize sn-glycerol 3-phosphate. Second, the mitochondrial outer membrane enzyme glycerol-3-phosphate acyltransferase esterifies an acyl-group to the sn-1 position of sn-glycerol 3-phosphate to form 1-acyl-sn-glycerol 3-phosphate (lysophosphatidic acid or LPA). The next three steps are localized to the endoplasmic reticulum membrane. The enzyme 1-acyl-sn-glycerol-3-phosphate acyltransferase converts LPA into phosphatidic acid (1,2-diacyl-sn-glycerol 3-phosphate) by esterifying an acyl-group to the sn-2 position of the glycerol backbone. Next, magnesium-dependent phosphatidate phosphatase catalyzes the conversion of phosphatidic acid into diacylglycerol. Last, the enzyme diacylglycerol O-acyltransferase synthesizes triacylglycerol from diacylglycerol and a fatty acyl-CoA.

Proteins
Glycerol-3-phosphate dehydrogenase [NAD(+)], cytoplasmic (GPD1, Q5EA88); Dihydroxyacetone phosphate acyltransferase (GNPAT, A4IF87); Lipin 1 (LPIN1, E1BPE8); Diacylglycerol O-acyltransferase 1 (DGAT1, Q8MK44); 1-acyl-sn-glycerol-3-phosphate acyltransferase alpha (AGPAT1, Q95JH2)

Metabolites
Clupanodonoyl-CoA; Coenzyme A; DG(20:2(11Z,14Z)/22:5(4Z,7Z,10Z,13Z,16Z)/0:0); Dihydroxyacetone phosphate; Eicosadienoyl-CoA; Glycerol 3-phosphate; Hydrogen Ion; LPA(20:2(11Z,14Z)/0:0); NAD; NADH; Osbondoyl-CoA; PA(20:2(11Z,14Z)/22:5(4Z,7Z,10Z,13Z,16Z)); Phosphate; TG(20:2(11Z,14Z)/22:5(4Z,7Z,10Z,13Z,16Z)/22:5(7Z,10Z,13Z,16Z,19Z)); Water

Steps
1. NADH + Dihydroxyacetone phosphate + Hydrogen Ion => NAD + Glycerol 3-phosphate; catalysed by Glycerol-3-phosphate dehydrogenase [NAD(+)], cytoplasmic (GPD1)
2. Eicosadienoyl-CoA + Glycerol 3-phosphate => Coenzyme A + LPA(20:2(11Z,14Z)/0:0); catalysed by Dihydroxyacetone phosphate acyltransferase (GNPAT)
3. Transport: LPA(20:2(11Z,14Z)/0:0) [Mitochondrial Outer Membrane] => LPA(20:2(11Z,14Z)/0:0) [Endoplasmic Reticulum Membrane]
4. Osbondoyl-CoA + LPA(20:2(11Z,14Z)/0:0) => Coenzyme A + PA(20:2(11Z,14Z)/22:5(4Z,7Z,10Z,13Z,16Z)); catalysed by 1-acyl-sn-glycerol-3-phosphate acyltransferase alpha (AGPAT1)
5. Water + PA(20:2(11Z,14Z)/22:5(4Z,7Z,10Z,13Z,16Z)) => DG(20:2(11Z,14Z)/22:5(4Z,7Z,10Z,13Z,16Z)/0:0) + Phosphate; catalysed by Lipin 1 (LPIN1)
6. Clupanodonoyl-CoA + DG(20:2(11Z,14Z)/22:5(4Z,7Z,10Z,13Z,16Z)/0:0) => TG(20:2(11Z,14Z)/22:5(4Z,7Z,10Z,13Z,16Z)/22:5(7Z,10Z,13Z,16Z,19Z)) + Coenzyme A; catalysed by Diacylglycerol O-acyltransferase 1 (DGAT1)

Linked pathways
Glycolysis via Dihydroxyacetone phosphate

References
PMID 8944226

Pathway: De Novo Triacylglycerol Biosynthesis TG(20:2(11Z,14Z)/22:5(4Z,7Z,10Z,13Z,16Z)/22:5(7Z,10Z,13Z,16Z,19Z)) (SMP0076577, PW077593)